One subsystem of Path2Models BMID000000142088, a genome-scale metabolic model of Chlamydia trachomatis L2b/LST: 12 reactions and 15 genes.
The model assigns no subsystems; reactions are grouped by the KEGG pathway of their KEGG reaction, so a group may be only a fragment of its pathway. Arrows are two-way because the pipeline did not curate directions.

- 3-phospho-D-glycerate <=> 2-phospho-D-glycerate in the intracellular. 2-Phospho-D-glycerate 2,3-phosphomutase (EC 5.4.2.1, 5.4.2.4), encoded by L2BLST_00762 or MetaCyc_GJU4_763_MONOMER.
- H2O + phosphoenolpyruvate <=> 2-phospho-D-glycerate in the intracellular. 2-phospho-D-glycerate hydro-lyase (phosphoenolpyruvate-forming) (EC 4.2.1.11), encoded by L2BLST_00614 or MetaCyc_GJU4_618_MONOMER.
- H(+) + D-fructofuranose 1,6-bisphosphate(4-) + ADP <=> ATP + beta-D-fructofuranose 6-phosphate(2-) in the intracellular. ATP:D-fructose-6-phosphate 1-phosphotransferase (EC 2.7.1.11), encoded by L2BLST_00206.
- H2O + D-fructofuranose 1,6-bisphosphate(4-) <=> beta-D-fructofuranose 6-phosphate(2-) + phosphate in the intracellular. D-Fructose-1,6-bisphosphate 1-phosphohydrolase (EC 3.1.3.11), encoded by L2BLST_00206.
- H(+) + NADH(2-) + oxaloacetate <=> NAD(+) + (S)-malate in the intracellular. (S)-malate:NAD+ oxidoreductase (EC 1.1.1.299, 1.1.1.37, 1.1.1.38), encoded by L2BLST_00389.
- H(+) + oxaloacetate + phosphate <=> CO(2) + H2O + phosphoenolpyruvate in the intracellular. phosphate:oxaloacetate carboxy-lyase (adding phosphate;phosphoenolpyruvate-forming) (EC 4.1.1.31), encoded by L2BLST_00750.
- H(+) + CO(2) + reduced ferredoxin + acetyl-CoA(4-) <=> CoA + oxidized ferredoxin + pyruvate in the intracellular. pyruvate:ferredoxin 2-oxidoreductase (CoA-acetylating) (EC 1.2.7.-, 1.2.7.1), encoded by L2BLST_00250 or L2BLST_00251 or L2BLST_00252 or L2BLST_00584.
- H2O + pyruvate + ATP <=> 2 H(+) + AMP + phosphoenolpyruvate + phosphate in the intracellular. ATP:pyruvate,water phosphotransferase (EC 2.7.9.2), encoded by L2BLST_00342.
- D-fructofuranose 1,6-bisphosphate(4-) <=> D-glyceraldehyde 3-phosphate + glycerone phosphate in the intracellular. D-fructose-1,6-bisphosphate D-glyceraldehyde-3-phosphate-lyase (glycerone-phosphate-forming) (EC 4.1.2.13), encoded by MetaCyc_GJU4_226_MONOMER.
- (6R)-5,10-methylenetetrahydrofolate + H2O + glycine <=> L-serine + (6S)-5,6,7,8-tetrahydrofolate in the intracellular. 5,10-Methylenetetrahydrofolate:glycine hydroxymethyltransferase (EC 2.1.2.1), encoded by L2BLST_00450 or MetaCyc_GJU4_458_MONOMER.
- H2O + glycine + 5,10-methylenetetrahydromethanopterin(3-) <=> L-serine + 5,6,7,8-tetrahydromethanopterin(3-) in the intracellular. 5,10-methylenetetrahydromethanopterin:glycine hydroxymethyltransferase (EC 2.1.2.-, 2.1.2.1), encoded by L2BLST_00450.
- L-serine + glyoxylate <=> glycine + 3-hydroxypyruvate in the intracellular. L-Serine:glyoxylate aminotransferase (EC 2.6.1.45), encoded by L2BLST_00450.

Subsystem: Methane metabolism